Fructose and mannose metabolism in Campylobacter coli 90 3
Subsystem of AGORA2 Campylobacter coli 90 3, a genome-scale metabolic model of Campylobacter coli 90 3, version 2.01. It holds 8 reactions and 7 genes.

- D-Fructose 1-phosphate <=> Dihydroxyacetone phosphate + D-Glyceraldehyde in the cytosol. D-Fructose 1-Phosphate D-Glyceraldehyde-3-Phosphate-Lyase (EC 4.1.2.13), encoded by CCO10_RS05470.
- L-Fuculose 1-phosphate <=> Dihydroxyacetone phosphate + (S)-lactaldehyde in the cytosol. L-fuculose 1-phosphate aldolase (EC 4.1.2.17), no gene assigned.
- ATP + D-Glyceraldehyde => ADP + Glyceraldehyde 3-phosphate + H+ in the cytosol. Triokinase (EC 2.7.1.28), encoded by CCO10_RS01945.
- L-fucose <=> L-fuculose in the cytosol. L-fucose isomerase (EC 5.3.1.25), no gene assigned.
- ATP + L-fuculose => ADP + L-Fuculose 1-phosphate + H+ in the cytosol. L-fuculokinase (EC 2.7.1.51), no gene assigned.
- D-Mannose 1-phosphate <=> D-Mannose 6-phosphate in the cytosol. Phosphomannomutase (EC 5.4.2.8), encoded by CCO10_RS04615.
- H2O + NAD+ + Salicylaldehyde <=> 2 H+ + NADH + Salicylic acid, o-Hydroxybenzoic acid in the cytosol. salicylaldehyde:NAD+ oxidoreductase, encoded by WP_002783302.1 or CCO10_RS07270.
- D-glucose <=> D-Fructose in the cytosol. xylose isomerase (EC 5.3.1.5), encoded by CCO10_RS03665 or WP_002784137.1.